Metabolic pathways - Janthinobacterium sp. HH102 (part 7 of 8)
KEGG pathway jah01100
Organism: Janthinobacterium sp. HH102 (Prokaryotes > Bacteria > Betaproteobacteria > Janthinobacterium)
The steps and any description are KEGG's general ones. This genome's genes are matched to them by orthology.

## Further reactions
Hydroxyproline <=> L-1-Pyrroline-3-hydroxy-5-carboxylate. Hydroxyproline + NAD+ <=> L-1-Pyrroline-3-hydroxy-5-carboxylate + NADH + H+ (R03291, EC 1.5.1.2). Catalysed by pyrroline-5-carboxylate reductase: proC.
Hydroxyproline <=> L-1-Pyrroline-3-hydroxy-5-carboxylate. Hydroxyproline + NADP+ <=> L-1-Pyrroline-3-hydroxy-5-carboxylate + NADPH + H+ (R03293, EC 1.5.1.2). Catalysed by pyrroline-5-carboxylate reductase: proC.
alpha-D-Ribose 1-phosphate <=> D-Ribose 5-phosphate (R01057, EC 5.4.2.2, 5.4.2.7). Catalysed by phosphoglucomutase: pgm; phosphopentomutase: deoB (JAB4_012770); phosphomannomutase / phosphoglucomutase: algC.
UMP <=> UTP. UTP + H2O <=> UMP + Diphosphate (R00662, EC 3.6.1.-). Catalysed by nucleoside triphosphate pyrophosphatase: yhdE; UTP pyrophosphatase: ygjP (JAB4_021020).
UMP <=> Uridine. UMP + H2O <=> Uridine + Orthophosphate (R00963, EC 3.1.3.5). Catalysed by 5'-nucleotidase: yhcR, JAB4_036450; 5'/3'-nucleotidase: surE.
UMP <=> Uracil. UMP + Diphosphate <=> Uracil + 5-Phospho-alpha-D-ribose 1-diphosphate (R00966, EC 2.4.2.9). Catalysed by uracil phosphoribosyltransferase: upp (JAB4_035160); pyrimidine operon attenuation protein / uracil phosphoribosyltransferase: pyrR (JAB4_051510).
UMP <=> Uridine. UTP + Uridine <=> UDP + UMP (R00967). Catalysed by uridine kinase: udk.
UMP <=> Uridine. GTP + Uridine <=> GDP + UMP (R00968, EC 2.7.1.48). Catalysed by uridine kinase: udk.
UMP <=> Uridine. ITP + Uridine <=> IDP + UMP (R00970). Catalysed by uridine kinase: udk.
UMP <=> Uridine. dGTP + Uridine <=> dGDP + UMP (R01880). Catalysed by uridine kinase: udk.
UMP <=> Uridine. dTTP + Uridine <=> dTDP + UMP (R02097). Catalysed by uridine kinase: udk.
UMP <=> Uridine. dCTP + Uridine <=> dCDP + UMP (R02327). Catalysed by uridine kinase: udk.
UMP <=> Uridine. dUTP + Uridine <=> dUDP + UMP (R02332). Catalysed by uridine kinase: udk.
UMP <=> Uracil. UMP + H2O <=> Uracil + D-Ribose 5-phosphate (R12955, EC 3.2.2.10). Catalysed by pyrimidine/purine-5'-nucleotide nucleosidase: ppnN.
Riboflavin <=> FMN. FMN + H2O <=> Riboflavin + Orthophosphate (R00548, EC 3.1.3.102). Catalysed by FMN hydrolase / 5-amino-6-(5-phospho-D-ribitylamino)uracil phosphatase: yigB.
Thiamin diphosphate <=> Thiamin monophosphate. Thiamin diphosphate + H2O <=> Thiamin monophosphate + Orthophosphate (R00615, EC 3.6.1.-). Catalysed by ribosome biogenesis GTPase / thiamine phosphate phosphatase: rsgA_1, rsgA_2.
Thiamin diphosphate <=> Thiamin triphosphate. Thiamin diphosphate + ADP <=> Thiamin triphosphate + AMP (R11319, EC 2.7.4.3). Catalysed by adenylate kinase: adk.
1-Phosphatidyl-D-myo-inositol <=> Inositol 1-phosphate. 1-Phosphatidyl-D-myo-inositol + H2O <=> Inositol 1-phosphate + 1,2-Diacyl-sn-glycerol (R03332, EC 3.1.4.3). Catalysed by phospholipase C: JAB4_015470.
Inositol 1-phosphate <=> myo-Inositol. Inositol 1-phosphate + H2O <=> myo-Inositol + Orthophosphate (R01185, EC 3.1.3.25). Catalysed by myo-inositol-1(or 4)-monophosphatase: suhB_1, suhB_2.
myo-Inositol <=> 2,4,6/3,5-Pentahydroxycyclohexanone. myo-Inositol + NAD+ <=> 2,4,6/3,5-Pentahydroxycyclohexanone + NADH + H+ (R01183, EC 1.1.1.18). Catalysed by myo-inositol 2-dehydrogenase / D-chiro-inositol 1-dehydrogenase: iolX_2 (JAB4_026480), idhA_1 (JAB4_026490), idhA_2 (JAB4_050990).
2,4,6/3,5-Pentahydroxycyclohexanone <=> 3D-3,5/4-Trihydroxycyclohexane-1,2-dione. 2,4,6/3,5-Pentahydroxycyclohexanone <=> 3D-3,5/4-Trihydroxycyclohexane-1,2-dione + H2O (R02782, EC 4.2.1.44). Catalysed by inosose dehydratase: iolE_3 (JAB4_026560), iolE_4 (JAB4_050960).
3D-3,5/4-Trihydroxycyclohexane-1,2-dione <=> 5-Deoxy-D-glucuronate. 3D-3,5/4-Trihydroxycyclohexane-1,2-dione + H2O <=> 5-Deoxy-D-glucuronate (R08603, EC 3.7.1.22). Catalysed by 3D-(3,5/4)-trihydroxycyclohexane-1,2-dione acylhydrolase (decyclizing): iolD_1 (JAB4_026550), iolD_2 (JAB4_050970).
5-Deoxy-D-glucuronate <=> 2-Deoxy-5-keto-D-gluconic acid (R08503, EC 5.3.1.30). Catalysed by 5-deoxy-glucuronate isomerase: iolB_1 (JAB4_026570), iolB_2 (JAB4_050950).
Menaquinone <=> Menaquinol. Menaquinone + H+ + NADH <=> Menaquinol + NAD+ (R02964, EC 1.6.5.2). Catalysed by NAD(P)H dehydrogenase (quinone): JAB4_040170; NAD(P)H dehydrogenase (quinone): JAB4_035300; NAD(P)H dehydrogenase (quinone): qorB (JAB4_023230).
2-Polyprenyl-6-methoxyphenol <=> 2-Polyprenyl-6-methoxy-1,4-benzoquinone. 2-Polyprenyl-6-methoxyphenol + Oxygen <=> 2-Polyprenyl-6-methoxy-1,4-benzoquinone + H2O (R08773, EC 1.14.13.-). Catalysed by 2-octaprenyl-6-methoxyphenol hydroxylase: ubiH.
2-Polyprenyl-6-methoxy-1,4-benzoquinone <=> 2-Polyprenyl-3-methyl-6-methoxy-1,4-benzoquinone. 2-Polyprenyl-6-methoxy-1,4-benzoquinone + S-Adenosyl-L-methionine <=> 2-Polyprenyl-3-methyl-6-methoxy-1,4-benzoquinone + S-Adenosyl-L-homocysteine (R08774). Catalysed by demethylmenaquinone methyltransferase / 2-methoxy-6-polyprenyl-1,4-benzoquinol methylase: ubiE_1.
2-Polyprenyl-3-methyl-6-methoxy-1,4-benzoquinone <=> 2-Polyprenyl-3-methyl-5-hydroxy-6-methoxy-1,4-benzoquinone. 2-Polyprenyl-3-methyl-6-methoxy-1,4-benzoquinone + Reduced acceptor + Oxygen <=> 2-Polyprenyl-3-methyl-5-hydroxy-6-methoxy-1,4-benzoquinone + Acceptor + H2O (R08775, EC 1.14.13.-). Catalysed by 3-demethoxyubiquinol 3-hydroxylase: coq7_1.
Links Ubiquinol and Ubiquinone. 2 Ubiquinol + Oxygen + 4 H+ <=> 2 Ubiquinone + 2 H2O + 4 H+ (R11325, EC 7.1.1.7). Catalysed by cytochrome bd ubiquinol oxidase subunit I: appC (JAB4_019800), cydA (JAB4_025800); cytochrome bd ubiquinol oxidase subunit II: appB (JAB4_019790), cydB (JAB4_025810).
Links Ubiquinol and Ubiquinone. 2 Ubiquinol + Oxygen + 8 H+ <=> 2 Ubiquinone + 2 H2O + 8 H+ (R11335, EC 7.1.1.3). Catalysed by cytochrome o ubiquinol oxidase subunit II: cyoA (JAB4_032410); cytochrome o ubiquinol oxidase subunit I: cyoB (JAB4_032400).
meso-2,6-Diaminoheptanedioate <=> UDP-N-acetylmuramoyl-L-alanyl-gamma-D-glutamyl-meso-2,6-diaminopimelate. ATP + UDP-N-acetylmuramoyl-L-alanyl-D-glutamate + meso-2,6-Diaminoheptanedioate <=> ADP + Orthophosphate + UDP-N-acetylmuramoyl-L-alanyl-gamma-D-glutamyl-meso-2,6-diaminopimelate (R02788, EC 6.3.2.13). Catalysed by UDP-N-acetylmuramoyl-L-alanyl-D-glutamate--2,6-diaminopimelate ligase: murE (JAB4_011820).
UDP-N-acetylmuramoyl-L-alanyl-gamma-D-glutamyl-meso-2,6-diaminopimelate <=> UDP-N-acetylmuramoyl-L-alanyl-D-glutamyl-6-carboxy-L-lysyl-D-alanyl-D-alanine. ATP + UDP-N-acetylmuramoyl-L-alanyl-gamma-D-glutamyl-meso-2,6-diaminopimelate + D-Alanyl-D-alanine <=> ADP + Orthophosphate + UDP-N-acetylmuramoyl-L-alanyl-D-glutamyl-6-carboxy-L-lysyl-D-alanyl-D-alanine (R04617, EC 6.3.2.10). Catalysed by UDP-N-acetylmuramoyl-tripeptide--D-alanyl-D-alanine ligase: murF (JAB4_011830).
UDP-N-acetylmuramoyl-L-alanyl-D-glutamyl-6-carboxy-L-lysyl-D-alanyl-D-alanine <=> Undecaprenyl-diphospho-N-acetylmuramoyl-L-alanyl-D-glutamyl-meso-2,6-diaminopimeloyl-D-alanyl-D-alanine. UDP-N-acetylmuramoyl-L-alanyl-D-glutamyl-6-carboxy-L-lysyl-D-alanyl-D-alanine + di-trans,poly-cis-Undecaprenyl phosphate <=> UMP + Undecaprenyl-diphospho-N-acetylmuramoyl-L-alanyl-D-glutamyl-meso-2,6-diaminopimeloyl-D-alanyl-D-alanine (R05630, EC 2.7.8.13). Catalysed by phospho-N-acetylmuramoyl-pentapeptide-transferase: mraY (JAB4_011840).
Undecaprenyl-diphospho-N-acetylmuramoyl-L-alanyl-D-glutamyl-meso-2,6-diaminopimeloyl-D-alanyl-D-alanine <=> Undecaprenyl-diphospho-N-acetylmuramoyl-(N-acetylglucosamine)-L-alanyl-D-glutamyl-meso-2,6-diaminopimeloyl-D-alanyl-D-alanine. Undecaprenyl-diphospho-N-acetylmuramoyl-L-alanyl-D-glutamyl-meso-2,6-diaminopimeloyl-D-alanyl-D-alanine + UDP-N-acetyl-alpha-D-glucosamine <=> Undecaprenyl-diphospho-N-acetylmuramoyl-(N-acetylglucosamine)-L-alanyl-D-glutamyl-meso-2,6-diaminopimeloyl-D-alanyl-D-alanine + UDP (R05032, EC 2.4.1.227). Catalysed by UDP-N-acetylglucosamine--N-acetylmuramyl-(pentapeptide) pyrophosphoryl-undecaprenol N-acetylglucosamine transferase: murG (JAB4_011870).
Sucrose <=> D-Glucose + D-Fructose. Sucrose + H2O <=> D-Fructose + D-Glucose (R00801, EC 3.2.1.20). Catalysed by alpha-glucosidase: malL (JAB4_024530), JAB4_029060.
Sucrose <=> D-Fructose. Sucrose + Amylose <=> D-Fructose + Amylose (R01823, EC 2.4.1.4). Catalysed by amylosucrase: ams (JAB4_055560).
UDP-glucose <=> alpha,alpha'-Trehalose 6-phosphate. UDP-glucose + alpha-D-Glucose 6-phosphate <=> UDP + alpha,alpha'-Trehalose 6-phosphate (R02737, EC 2.4.1.15). Catalysed by trehalose 6-phosphate synthase: JAB4_029580.
alpha,alpha'-Trehalose 6-phosphate <=> alpha,alpha-Trehalose. alpha,alpha'-Trehalose 6-phosphate + H2O <=> alpha,alpha-Trehalose + Orthophosphate (R02778, EC 3.1.3.12). Catalysed by trehalose 6-phosphate phosphatase: otsB (JAB4_029590).
Cellobiose <=> D-Glucose. Cellobiose + H2O <=> 2 D-Glucose (R00306, EC 3.2.1.21). Catalysed by beta-glucosidase: nagZ_1; beta-glucosidase: gghA.
Cellodextrin <=> Cellobiose. Cellodextrin + (n-2) H2O <=> (n-2) D-Glucose + Cellobiose (R02887, EC 3.2.1.21). Catalysed by beta-glucosidase: nagZ_1; beta-glucosidase: gghA.
beta-D-Glucoside <=> D-Glucose. beta-D-Glucoside + H2O <=> D-Glucose + ROH (R03527, EC 3.2.1.21). Catalysed by beta-glucosidase: nagZ_1; beta-glucosidase: gghA.
D-Glucuronolactone <=> D-Glucarate. D-Glucuronolactone + NAD+ + 2 H2O <=> D-Glucarate + NADH + H+ (R02957, EC 1.2.1.3). Catalysed by aldehyde dehydrogenase (NAD+): betB.
L-Arabinono-1,4-lactone <=> L-Arabinonate. L-Arabinono-1,4-lactone + H2O <=> L-Arabinonate (R02526, EC 3.1.1.15). Catalysed by L-arabinonolactonase: araB (JAB4_003650).
L-Arabinonate <=> 2-Dehydro-3-deoxy-L-arabinonate. L-Arabinonate <=> 2-Dehydro-3-deoxy-L-arabinonate + H2O (R02522, EC 4.2.1.25). Catalysed by L-arabonate dehydrase: araC_2 (JAB4_003640), araC_3 (JAB4_004630).
Indole-3-acetaldehyde <=> Indole-3-acetate. Indole-3-acetaldehyde + NAD+ + H2O <=> Indole-3-acetate + NADH + H+ (R02678, EC 1.2.1.3). Catalysed by aldehyde dehydrogenase (NAD+): betB.
(Indol-3-yl)acetamide <=> Indole-3-acetate. (Indol-3-yl)acetamide + H2O <=> Indole-3-acetate + Ammonia (R03096, EC 3.5.1.4). Catalysed by amidase: gatA_2, nylA.
Phenylacetyl-CoA <=> Phenylacetic acid. Phenylacetyl-CoA + H2O <=> Phenylacetic acid + CoA (R09840, EC 3.1.2.-). Catalysed by acyl-CoA thioesterase: paaI (JAB4_052840).
3-Oxoadipyl-CoA <=> 3-Oxoadipate. Succinyl-CoA + 3-Oxoadipate <=> Succinate + 3-Oxoadipyl-CoA (R02990, EC 2.8.3.6). Catalysed by 3-oxoadipate CoA-transferase, alpha subunit: pcaI (JAB4_051110); 3-oxoadipate CoA-transferase, beta subunit: pcaJ (JAB4_051100).
L-Formylkynurenine <=> Formylanthranilate. L-Formylkynurenine + H2O <=> Formylanthranilate + L-Alanine (R03936, EC 3.7.1.3). Catalysed by kynureninase: kynU.
Anthranilate <=> L-Kynurenine. L-Kynurenine + H2O <=> Anthranilate + L-Alanine (R00987, EC 3.7.1.3). Catalysed by kynureninase: kynU.
3-Hydroxyanthranilate <=> Cinnavalininate. 2 3-Hydroxyanthranilate + 4 Oxygen <=> Cinnavalininate + 2 Superoxide + 2 Hydrogen peroxide + 2 H+ (R02670, EC 1.11.1.6). Catalysed by catalase: cat (JAB4_010360), katA (JAB4_030920), katE (JAB4_048820).
Nicotinate D-ribonucleotide <=> Nicotinate. Nicotinate D-ribonucleotide + Diphosphate + ADP + Orthophosphate <=> Nicotinate + 5-Phospho-alpha-D-ribose 1-diphosphate + ATP + H2O + H+ (R01724, EC 6.3.4.21). Catalysed by nicotinate phosphoribosyltransferase: pncB2 (JAB4_015780).
Nicotinate D-ribonucleotide <=> Deamino-NAD+. Deamino-NAD+ + H2O <=> AMP + Nicotinate D-ribonucleotide (R03004, EC 3.6.1.22). Catalysed by NAD+ diphosphatase: nudC (JAB4_000330).
Nicotinate D-ribonucleotide <=> Nicotinate D-ribonucleoside. Nicotinate D-ribonucleotide + H2O <=> Nicotinate D-ribonucleoside + Orthophosphate (R03346, EC 3.1.3.5). Catalysed by 5'-nucleotidase: yhcR, JAB4_036450; 5'/3'-nucleotidase: surE.
Nicotinate D-ribonucleoside <=> Nicotinate. Nicotinate D-ribonucleoside + Orthophosphate <=> Nicotinate + alpha-D-Ribose 1-phosphate + H+ (R02295, EC 2.4.2.1). Catalysed by purine-nucleoside phosphorylase: xapA.
NAD+ <=> NADP+. ATP + NAD+ <=> ADP + NADP+ (R00104, EC 2.7.1.23). Catalysed by NAD+ kinase: nadK (JAB4_054540).
NAD+ <=> NADP+. NADPH + NAD+ + H+ <=> NADP+ + NADH + H+ (R13176, EC 7.1.1.1). Catalysed by proton-translocating NAD(P)+ transhydrogenase subunit alpha: pntA (JAB4_055370), pntAA (JAB4_055380); proton-translocating NAD(P)+ transhydrogenase subunit beta: pntB (JAB4_055360).
dGDP <=> dGTP. dGTP + Pyruvate <=> dGDP + Phosphoenolpyruvate (R01858, EC 2.7.1.40). Catalysed by pyruvate kinase: pykA_1, pykA_2.
dGDP <=> dGMP. ATP + dGMP <=> ADP + dGDP (R02090, EC 2.7.4.8). Catalysed by guanylate kinase: gmk.
dCDP <=> dCMP. ATP + dCMP <=> ADP + dCDP (R01665, EC 2.7.4.25). Catalysed by CMP/dCMP kinase: cmk.
dCDP <=> dCMP. dCDP + H2O <=> dCMP + Orthophosphate (R01667, EC 3.6.1.12). Catalysed by dCTP diphosphatase: JAB4_008860.
L-Alanine <=> L-Aspartate. L-Aspartate <=> L-Alanine + CO2 (R00397, EC 4.1.1.12). Catalysed by aspartate 4-decarboxylase: asD.
L-Alanine <=> D-Alanine (R00401, EC 5.1.1.1). Catalysed by alanine racemase: alr (JAB4_039470), dadX (JAB4_041220).
Formate <=> CO2. Formate + NAD+ <=> H+ + CO2 + NADH (R00519, EC 1.17.1.9). Catalysed by formate dehydrogenase major subunit: fdoG_1 (JAB4_040280); formate dehydrogenase iron-sulfur subunit: fdoH (JAB4_040270); formate dehydrogenase subunit gamma: fdoI (JAB4_040260).
4-Guanidinobutanamide <=> 4-Guanidinobutanoate. 4-Guanidinobutanamide + H2O <=> 4-Guanidinobutanoate + Ammonia (R03180, EC 3.5.1.4). Catalysed by amidase: gatA_2, nylA.
L-Arginine <=> D-Arginine (R00567, EC 5.1.1.10). Catalysed by amino-acid racemase: ygeA_1.
4-Guanidinobutanal <=> 4-Guanidinobutanoate. 4-Guanidinobutanal + NAD+ + H2O <=> 4-Guanidinobutanoate + NADH + H+ (R03177, EC 1.2.1.54). Catalysed by 4-guanidinobutyraldehyde dehydrogenase / NAD-dependent aldehyde dehydrogenase: puuC (JAB4_054280).
Indole <=> L-Tryptophan. L-Serine + Indole <=> L-Tryptophan + H2O (R00674, EC 4.2.1.20). Catalysed by tryptophan synthase alpha chain: trpA; tryptophan synthase beta chain: trpB.
3-Dehydroshikimate <=> Shikimate. Shikimate + PQQ <=> 3-Dehydroshikimate + PQQH2 (R02415, EC 1.1.5.8). Catalysed by quinate dehydrogenase (quinone): quiA (JAB4_030360).
D-Glucono-1,5-lactone <=> D-Glucose. D-Glucose + Quinone <=> D-Glucono-1,5-lactone + Hydroquinone (R00305, EC 1.1.5.9). Catalysed by glucose dehydrogenase: fdhL_1 (JAB4_034370).
D-Glucono-1,5-lactone <=> beta-D-Glucose. beta-D-Glucose + NAD+ <=> D-Glucono-1,5-lactone + NADH + H+ (R01520, EC 1.1.1.47). Catalysed by glucose 1-dehydrogenase: fabG2_1 (JAB4_014770).
D-Glucono-1,5-lactone <=> beta-D-Glucose. beta-D-Glucose + NADP+ <=> D-Glucono-1,5-lactone + NADPH + H+ (R01521, EC 1.1.1.47). Catalysed by glucose 1-dehydrogenase: fabG2_1.
D-Glucono-1,5-lactone <=> D-Glucose. D-Glucose + Ubiquinone <=> D-Glucono-1,5-lactone + Ubiquinol (R06620, EC 1.1.5.2). Catalysed by quinoprotein glucose dehydrogenase: gcd_1 (JAB4_021290), gcd_2 (JAB4_029390).
D-Gluconic acid <=> 6-Phospho-D-gluconate. ATP + D-Gluconic acid <=> ADP + 6-Phospho-D-gluconate (R01737, EC 2.7.1.12). Catalysed by gluconokinase: gntK (JAB4_025010).
O-Phospho-L-serine <=> L-Cysteine. O-Phospho-L-serine + Hydrogen sulfide <=> L-Cysteine + Orthophosphate (R07274, EC 2.5.1.47). Catalysed by cysteine synthase: cysK1.
Thymine <=> Thymidine. Thymidine + Orthophosphate <=> Thymine + 2-Deoxy-D-ribose 1-phosphate (R01570, EC 2.4.2.2, 2.4.2.4). Catalysed by thymidine phosphorylase: deoA (JAB4_012800); purine/pyrimidine-nucleoside phosphorylase: ppnP.
Thymidine <=> dTMP. ATP + Thymidine <=> ADP + dTMP (R01567, EC 2.7.1.21). Catalysed by thymidine kinase: tdk (JAB4_037240).
dTTP <=> dTMP. dTTP + H2O <=> dTMP + Diphosphate (R11323, EC 3.6.1.-). Catalysed by nucleoside triphosphate pyrophosphatase: yhdE.
dTMP <=> Thymine. dTMP + H2O <=> Thymine + 2-Deoxy-D-ribose 1-phosphate (R12956, EC 3.2.2.10). Catalysed by pyrimidine/purine-5'-nucleotide nucleosidase: ppnN.
Thymidine <=> dTMP. dTMP + H2O <=> Thymidine + Orthophosphate (R01569, EC 3.1.3.5, 3.1.3.89). Catalysed by 5'-nucleotidase: yhcR, JAB4_036450; 5'/3'-nucleotidase: surE; 5'-nucleotidase: JAB4_039870.
7,8-Diaminononanoate <=> 8-Amino-7-(carboxyamino)nonanoate. 7,8-Diaminononanoate + CO2 <=> 8-Amino-7-(carboxyamino)nonanoate (R12933, EC 6.3.3.3). Catalysed by dethiobiotin synthetase: bioD1.
Pimeloyl-CoA <=> 6-Carboxyhex-2-enoyl-CoA. Pimeloyl-CoA + NAD+ <=> 6-Carboxyhex-2-enoyl-CoA + NADH + H+ (R05311, EC 1.3.1.62). Catalysed by pimeloyl-CoA dehydrogenase large subunit: JAB4_037070; pimeloyl-CoA dehydrogenase small subunit: JAB4_037060.
3-Hydroxypimeloyl-CoA <=> 3-Oxopimeloyl-CoA. 3-Hydroxypimeloyl-CoA + NAD+ <=> 3-Oxopimeloyl-CoA + NADH + H+ (R05305, EC 1.1.1.35). Catalysed by 3-hydroxyacyl-CoA dehydrogenase: fadN, fadB.
3-Oxopimeloyl-CoA <=> Glutaryl-CoA. 3-Oxopimeloyl-CoA + CoA <=> Glutaryl-CoA + Acetyl-CoA (R05586, EC 2.3.1.16). Catalysed by acetyl-CoA acyltransferase: fadA_1, fadA_2.
Biotin <=> Biotinyl-5'-AMP. ATP + Biotin <=> Diphosphate + Biotinyl-5'-AMP (R01074, EC 6.3.4.15). Catalysed by BirA family transcriptional regulator, biotin operon repressor / biotin---[acetyl-CoA-carboxylase] ligase: birA (JAB4_010070).
Biotinyl-5'-AMP <=> Holo-[carboxylase]. Biotinyl-5'-AMP + Apo-[carboxylase] <=> AMP + Holo-[carboxylase] (R05145, EC 6.3.4.15). Catalysed by BirA family transcriptional regulator, biotin operon repressor / biotin---[acetyl-CoA-carboxylase] ligase: birA.
Urea <=> HCO3-. Urea + 2 H2O <=> HCO3- + 2 Ammonia (R13420, EC 3.5.1.5). Catalysed by urease subunit alpha: ureC (JAB4_038690); urease subunit beta: ureB (JAB4_038700); urease subunit gamma: ureA (JAB4_038710).
HCO3- <=> CO2. HCO3- + H+ <=> CO2 + H2O (R10092, EC 4.2.1.1). Catalysed by carbonic anhydrase: cynT_1 (JAB4_029190), cynT_2 (JAB4_032640), can (JAB4_054480); carbonic anhydrase: JAB4_050800.
Starch <=> Dextrin. Starch <=> Dextrin + Maltose (R02112, EC 3.2.1.1). Catalysed by alpha-amylase: malS (JAB4_024480).
Maltodextrin <=> Maltose. Maltodextrin + H2O <=> Maltose (R11262, EC 3.2.1.1). Catalysed by alpha-amylase: malS.
Maltose <=> D-Glucose. Maltose + H2O <=> 2 D-Glucose (R00028, EC 3.2.1.20). Catalysed by alpha-glucosidase: malL, JAB4_029060.
4a-Hydroxytetrahydrobiopterin <=> Dihydrobiopterin. 4a-Hydroxytetrahydrobiopterin <=> Dihydrobiopterin + H2O (R04734, EC 4.2.1.96). Catalysed by 4a-hydroxytetrahydrobiopterin dehydratase: JAB4_018660.
Tetrahydrobiopterin <=> 7,8-Dihydrobiopterin. Tetrahydrobiopterin + NADP+ <=> 7,8-Dihydrobiopterin + NADPH + H+ (R11765, EC 1.5.1.3). Catalysed by dihydrofolate reductase: dhfrIII.
O-Acetyl-L-serine <=> S-Sulfo-L-cysteine. O-Acetyl-L-serine + Thiosulfate <=> S-Sulfo-L-cysteine + Acetate (R03132, EC 2.5.1.144). Catalysed by S-sulfo-L-cysteine synthase (O-acetyl-L-serine-dependent): cysM (JAB4_016870).
Naringenin <=> Naringenin 7-O-beta-D-glucoside. Naringenin 7-O-beta-D-glucoside + H2O <=> Naringenin + beta-D-Glucose (R13081, EC 3.2.1.21). Catalysed by beta-glucosidase: nagZ_1; beta-glucosidase: gghA.
(S)-4-Hydroxymandelonitrile <=> Dhurrin. Dhurrin + H2O <=> (S)-4-Hydroxymandelonitrile + beta-D-Glucose (R10035, EC 3.2.1.21). Catalysed by beta-glucosidase: nagZ_1; beta-glucosidase: gghA.
Reduced FMN <=> FMN. Reduced FMN + NADP+ <=> FMN + NADPH + H+ (R05706, EC 1.5.1.38). Catalysed by FMN reductase: msuE, JAB4_024870.
Reduced FMN <=> Prenylated FMNH2. Dimethylallyl phosphate + Reduced FMN <=> Prenylated FMNH2 + Orthophosphate (R11225, EC 2.5.1.129). Catalysed by flavin prenyltransferase: bsdB.
S-(Hydroxymethyl)glutathione <=> S-Formylglutathione. S-(Hydroxymethyl)glutathione + NAD+ <=> S-Formylglutathione + NADH + H+ (R06983, EC 1.1.1.284). Catalysed by S-(hydroxymethyl)glutathione dehydrogenase / alcohol dehydrogenase: flhA_1, flhA_2.
S-Formylglutathione <=> Formate. S-Formylglutathione + H2O <=> Formate + Glutathione (R00527, EC 3.1.2.12). Catalysed by S-formylglutathione hydrolase: JAB4_025100.
Molybdoenzyme molybdenum cofactor <=> Cytidylyl molybdenum cofactor. Molybdoenzyme molybdenum cofactor + CTP <=> Cytidylyl molybdenum cofactor + Diphosphate (R11582, EC 2.7.7.76). Catalysed by molybdenum cofactor cytidylyltransferase: JAB4_009330.
Protodeoxyviolaceinic acid <=> Protoviolaceinic acid. Protodeoxyviolaceinic acid + NADH + H+ + Oxygen <=> Protoviolaceinic acid + NAD+ + H2O (R11158, EC 1.14.13.217). Catalysed by protodeoxyviolaceinate monooxygenase: vioD.
Protoviolaceinic acid <=> Violaceinic acid. Protoviolaceinic acid + Oxygen + NADH + H+ <=> Violaceinic acid + NAD+ + H2O (R11373, EC 1.14.13.224). Catalysed by violacein synthase: vioC.
5-Oxoproline <=> L-Glutamate. ATP + 5-Oxoproline + 2 H2O <=> ADP + Orthophosphate + L-Glutamate (R00251, EC 3.5.2.9). Catalysed by 5-oxoprolinase (ATP-hydrolysing): JAB4_030330.
Propanoate <=> Propanoyl-CoA. ATP + Propanoate + CoA <=> AMP + Diphosphate + Propanoyl-CoA (R00925, EC 6.2.1.1, 6.2.1.17). Catalysed by acetyl-CoA synthetase: acs; propionyl-CoA synthetase: acsA (JAB4_038020).
Propanoate <=> Propanoyl phosphate. ATP + Propanoate <=> ADP + Propanoyl phosphate (R01353, EC 2.7.2.1). Catalysed by acetate kinase: ackA.
D-Galactosamine 6-phosphate <=> D-Tagatose 6-phosphate. D-Galactosamine 6-phosphate + H2O <=> D-Tagatose 6-phosphate + Ammonia (R08365, EC 3.5.99.-). Catalysed by D-galactosamine 6-phosphate deaminase/isomerase: agaS (JAB4_029050).
D-Tagatose 6-phosphate <=> D-Tagatose 1,6-bisphosphate. D-Tagatose 6-phosphate + ATP <=> D-Tagatose 1,6-bisphosphate + ADP (R03236, EC 2.7.1.11). Catalysed by ATP-dependent phosphofructokinase / diphosphate-dependent phosphofructokinase: pfp.
D-Tagatose 1,6-bisphosphate <=> D-Glyceraldehyde 3-phosphate. D-Tagatose 1,6-bisphosphate <=> Glycerone phosphate + D-Glyceraldehyde 3-phosphate (R01069, EC 4.1.2.40). Catalysed by D-tagatose-1,6-bisphosphate aldolase subunit GatZ/KbaZ: kbaZ (JAB4_029030).
myo-Inositol 4-phosphate <=> myo-Inositol. myo-Inositol 4-phosphate + H2O <=> myo-Inositol + Orthophosphate (R01186, EC 3.1.3.25). Catalysed by myo-inositol-1(or 4)-monophosphatase: suhB_1, suhB_2.
4-Aminobutyraldehyde <=> 4-Aminobutanoate. 4-Aminobutyraldehyde + NADP+ + H2O <=> 4-Aminobutanoate + NADPH + H+ (R01986, EC 1.2.1.3). Catalysed by aldehyde dehydrogenase (NAD+): betB.
4-Aminobutyraldehyde <=> 4-Aminobutanoate. 4-Aminobutyraldehyde + NAD+ + H2O <=> 4-Aminobutanoate + NADH + H+ (R02549, EC 1.2.1.3, 1.2.1.-). Catalysed by aldehyde dehydrogenase (NAD+): betB; 4-guanidinobutyraldehyde dehydrogenase / NAD-dependent aldehyde dehydrogenase: puuC.
Putrescine <=> N-Acetylputrescine. Acetyl-CoA + Putrescine <=> CoA + N-Acetylputrescine (R01154, EC 2.3.1.57). Catalysed by diamine N-acetyltransferase: bltD (JAB4_034520).
Putrescine <=> 4-Aminobutyraldehyde. Putrescine + Pyruvate <=> 4-Aminobutyraldehyde + L-Alanine (R08714, EC 2.6.1.113). Catalysed by putrescine---pyruvate transaminase: spuC (JAB4_054320).
3,4-Dihydroxymandelaldehyde <=> 3,4-Dihydroxyphenylethyleneglycol. 3,4-Dihydroxyphenylethyleneglycol + NAD+ <=> 3,4-Dihydroxymandelaldehyde + NADH + H+ (R04880, EC 1.1.1.1). Catalysed by alcohol dehydrogenase: JAB4_054660; S-(hydroxymethyl)glutathione dehydrogenase / alcohol dehydrogenase: flhA_1, flhA_2; alcohol dehydrogenase, propanol-preferring: JAB4_031810.
Creatinine <=> Creatine. Creatinine + H2O <=> Creatine (R01884, EC 3.5.2.10). Catalysed by creatinine amidohydrolase: JAB4_024620.
Creatinine <=> N-Methylhydantoin. Creatinine + H2O <=> N-Methylhydantoin + Ammonia (R02922, EC 3.5.4.21). Catalysed by cytosine/creatinine deaminase: codA.
L-Glutamate 5-semialdehyde <=> L-Glutamate. L-Glutamate 5-semialdehyde + NAD+ + H2O <=> L-Glutamate + NADH + H+ (R00245, EC 1.2.1.88). Catalysed by RHH-type transcriptional regulator, proline utilization regulon repressor / proline dehydrogenase / delta 1-pyrroline-5-carboxylate dehydrogenase: putA.
Arabinan <=> L-Arabinose. Arabinan + H2O <=> Arabinan + L-Arabinose (R01762, EC 3.2.1.55). Catalysed by alpha-L-arabinofuranosidase: abf2 (JAB4_004670).
sn-Glycerol 3-phosphate <=> Glycerone phosphate. sn-Glycerol 3-phosphate + NAD+ <=> Glycerone phosphate + NADH + H+ (R00842, EC 1.1.1.94). Catalysed by glycerol-3-phosphate dehydrogenase (NAD(P)+): gpsA (JAB4_005570).
sn-Glycerol 3-phosphate <=> Glycerone phosphate. sn-Glycerol 3-phosphate + NADP+ <=> Glycerone phosphate + NADPH + H+ (R00844, EC 1.1.1.94). Catalysed by glycerol-3-phosphate dehydrogenase (NAD(P)+): gpsA.
sn-Glycerol 3-phosphate <=> Glycerol. ATP + Glycerol <=> ADP + sn-Glycerol 3-phosphate (R00847, EC 2.7.1.30). Catalysed by glycerol kinase: glpK (JAB4_039560).
sn-Glycerol 3-phosphate <=> Glycerone phosphate. sn-Glycerol 3-phosphate + FAD <=> Glycerone phosphate + FADH2 (R00848, EC 1.1.5.3). Catalysed by glycerol-3-phosphate dehydrogenase: JAB4_021980, glpD (JAB4_039630).
sn-Glycerol 3-phosphate <=> 1-Acyl-sn-glycerol 3-phosphate. Acyl phosphate + sn-Glycerol 3-phosphate <=> 1-Acyl-sn-glycerol 3-phosphate + Orthophosphate (R12241, EC 2.3.1.275). Catalysed by acyl phosphate:glycerol-3-phosphate acyltransferase: plsY (JAB4_050520).
Acylglycerone phosphate <=> O-Alkylglycerone phosphate. Acylglycerone phosphate + Long-chain alcohol <=> O-Alkylglycerone phosphate + Long-chain acid anion (R04311, EC 2.5.1.26). Catalysed by alkyldihydroxyacetonephosphate synthase: JAB4_021970.
1-Organyl-2-lyso-sn-glycero-3-phosphocholine <=> 1-Radyl-2-acyl-sn-glycero-3-phosphocholine. 1-Radyl-2-acyl-sn-glycero-3-phosphocholine + H2O <=> 1-Organyl-2-lyso-sn-glycero-3-phosphocholine + Carboxylate (R07387, EC 3.1.1.4). Catalysed by phospholipase A1/A2: JAB4_032580.
1,2-Diacyl-sn-glycerol <=> Phosphatidate. ATP + 1,2-Diacyl-sn-glycerol <=> ADP + Phosphatidate (R02240, EC 2.7.1.107). Catalysed by diacylglycerol kinase (ATP): dgkA (JAB4_047620).
1,2-Diacyl-sn-glycerol <=> 3-D-Glucosyl-1,2-diacylglycerol. UDP-glucose + 1,2-Diacyl-sn-glycerol <=> UDP + 3-D-Glucosyl-1,2-diacylglycerol (R02689, EC 2.4.1.315). Catalysed by processive 1,2-diacylglycerol beta-glucosyltransferase: ugtP (JAB4_006100).
3-D-Glucosyl-1,2-diacylglycerol <=> Diglucosyldiacylglycerol. 3-D-Glucosyl-1,2-diacylglycerol + UDP-glucose <=> Diglucosyldiacylglycerol + UDP (R04377, EC 2.4.1.315). Catalysed by processive 1,2-diacylglycerol beta-glucosyltransferase: ugtP.
N-Acetyl-D-glucosamine 6-phosphate <=> D-Glucosamine 6-phosphate. N-Acetyl-D-glucosamine 6-phosphate + H2O <=> D-Glucosamine 6-phosphate + Acetate (R02059, EC 3.5.1.25). Catalysed by N-acetylglucosamine-6-phosphate deacetylase: agaA_1 (JAB4_015380), agaA_2 (JAB4_029010).
N-Acetyl-D-glucosamine 6-phosphate <=> N-Acetylmuramic acid 6-phosphate. (R)-Lactate + N-Acetyl-D-glucosamine 6-phosphate <=> N-Acetylmuramic acid 6-phosphate + H2O (R08555, EC 4.2.1.126). Catalysed by N-acetylmuramic acid 6-phosphate etherase: murQ (JAB4_001820).
Phytic acid <=> D-myo-Inositol 1,2,4,5,6-pentakisphosphate. Phytic acid + H2O <=> D-myo-Inositol 1,2,4,5,6-pentakisphosphate + Orthophosphate (R03371, EC 3.1.3.8). Catalysed by 3-phytase: JAB4_033510.
Ethanolamine <=> Acetaldehyde. Ethanolamine <=> Acetaldehyde + Ammonia (R00749, EC 4.3.1.7). Catalysed by ethanolamine ammonia-lyase large subunit: eutB (JAB4_050340); ethanolamine ammonia-lyase small subunit: eutC (JAB4_050330).
CDP-diacylglycerol <=> Phosphatidylglycerophosphate. CDP-diacylglycerol + sn-Glycerol 3-phosphate <=> CMP + Phosphatidylglycerophosphate (R01801, EC 2.7.8.5). Catalysed by CDP-diacylglycerol---glycerol-3-phosphate 3-phosphatidyltransferase: pgsA (JAB4_040410).
Cardiolipin <=> Phosphatidylglycerol. 2 Phosphatidylglycerol <=> Cardiolipin + Glycerol (R07390, EC 2.7.8.-). Catalysed by cardiolipin synthase A/B: clsB (JAB4_007910), clsA (JAB4_020090).
Cardiolipin <=> Phosphatidylglycerol. Phosphatidylglycerol + Phosphatidylethanolamine <=> Cardiolipin + Ethanolamine (R11062, EC 2.7.8.-). Catalysed by cardiolipin synthase C: clsC_1 (JAB4_016840), clsC_2 (JAB4_022410).
D-Glucose 6-phosphate <=> D-Glucose. ATP + D-Glucose <=> ADP + D-Glucose 6-phosphate (R00299, EC 2.7.1.2). Catalysed by glucokinase: glk_1, glk_2.
D-Glucose 6-phosphate <=> D-Fructose 6-phosphate (R00771, EC 5.3.1.9). Catalysed by glucose-6-phosphate isomerase: pgi.
Glutathione <=> Cys-Gly. Glutathione + H2O <=> Cys-Gly + L-Glutamate (R00494, EC 3.4.19.13). Catalysed by gamma-glutamyltranspeptidase / glutathione hydrolase: ggt (JAB4_017460).
Cys-Gly <=> Glycine + L-Cysteine. Cys-Gly + H2O <=> L-Cysteine + Glycine (R00899, EC 3.4.11.1, 3.4.11.2). Catalysed by leucyl aminopeptidase: pepA (JAB4_018250); aminopeptidase N: pepN (JAB4_049460).
Glutathione <=> (5-L-Glutamyl)-L-amino acid. Glutathione + L-Amino acid <=> Cys-Gly + (5-L-Glutamyl)-L-amino acid (R01262, EC 2.3.2.2). Catalysed by gamma-glutamyltranspeptidase / glutathione hydrolase: ggt.
Glutathione <=> R-S-Glutathione. RX + Glutathione <=> Halide + R-S-Glutathione (R03522, EC 2.5.1.18). Catalysed by glutathione S-transferase: yfcF (JAB4_002230), gstB_1 (JAB4_013510), JAB4_021890, gstB_2 (JAB4_028520), JAB4_043140, JAB4_044350, JAB4_055430, dcmA (JAB4_055900).
R-S-Glutathione <=> R-S-Cysteinylglycine. R-S-Glutathione + H2O <=> R-S-Cysteinylglycine + L-Glutamate (R03916, EC 2.3.2.2). Catalysed by gamma-glutamyltranspeptidase / glutathione hydrolase: ggt.
R-S-Cysteinylglycine <=> S-Substituted L-cysteine. R-S-Cysteinylglycine + H2O <=> S-Substituted L-cysteine + Glycine (R04951, EC 3.4.11.1, 3.4.11.2). Catalysed by leucyl aminopeptidase: pepA; aminopeptidase N: pepN.
Glutathione <=> 5-Oxoproline + Cys-Gly. Glutathione <=> Cys-Gly + 5-Oxoproline (R11861, EC 4.3.2.7). Catalysed by glutathione-specific gamma-glutamylcyclotransferase: JAB4_042600.
Glutathione disulfide <=> Glutathione. Hydrogen peroxide + 2 Glutathione <=> Glutathione disulfide + 2 H2O (R00274, EC 1.11.1.9). Catalysed by glutathione peroxidase: JAB4_003710, gpx1 (JAB4_011080).
Glutathione disulfide <=> Glutathione. 2 Glutathione + ROOH <=> Glutathione disulfide + H2O + ROH (R12578, EC 1.11.1.27). Catalysed by glutaredoxin/glutathione-dependent peroxiredoxin: JAB4_011930.
Tetrathionate <=> Thiosulfate. Tetrathionate + 2 e- <=> 2 Thiosulfate (R10150). Catalysed by tetrathionate reductase subunit A: ttrA (JAB4_007290); tetrathionate reductase subunit B: ttrB (JAB4_007270); tetrathionate reductase subunit C: ttrC (JAB4_007280).
L-Fuculose 1-phosphate <=> Glycerone phosphate. L-Fuculose 1-phosphate <=> Glycerone phosphate + (S)-Lactaldehyde (R02262, EC 4.1.2.17). Catalysed by L-fuculose-phosphate aldolase: fucA.
